One subsystem of The Consensus Genome-Scale Metabolic Model of Yeast (hongzhonglu/digital_cell_course), a genome-scale metabolic model of Saccharomyces cerevisiae S288C: 8 reactions and 9 genes.

1. 3-methyl-2-oxobutanoate decarboxylase, EC 4.1.1.-, 4.1.1.1, 4.1.1.43, 4.1.1.74
   3-methyl-2-oxobutanoate + H+ => CO2 + isobutyraldehyde  (cytoplasm)
   Genes: PDC6 [YGR087C] or PDC1 [YLR044C] or PDC5 [YLR134W]
   Evidence: PMID 12902239
   MetaNetX MNXR94922

2. aldehyde dehydrogenase (isobutyl alcohol, NAD), EC 1.1.1.-, 1.1.1.1, 1.1.1.284
   H+ + isobutyraldehyde + NADH => isobutanol + NAD  (cytoplasm)
   Genes: ADH5 [YBR145W] or SFA1 [YDL168W] or ADH1 [YOL086C]
   Evidence: PMID 12702265
   MetaNetX MNXR95718

3. 3-methyl-2-oxopentanoate decarboxylase, EC 4.1.1.-, 4.1.1.1, 4.1.1.43, 4.1.1.74
   (S)-3-methyl-2-oxopentanoate + H+ => 2-methylbutanal + CO2  (cytoplasm)
   Genes: THI3 [YDL080C] or PDC6 [YGR087C] or PDC1 [YLR044C] or PDC5 [YLR134W]
   Evidence: PMID 12902239
   KEGG R03894; MetaNetX MNXR94925

4. aldehyde dehydrogenase (2-methylbutanol, NAD), EC 1.1.1.-, 1.1.1.1, 1.1.1.284
   2-methylbutanal + H+ + NADH => 2-methylbutanol + NAD  (cytoplasm)
   Genes: ADH5 [YBR145W] or SFA1 [YDL168W] or ADH1 [YOL086C]
   Evidence: PMID 12702265
   MetaNetX MNXR95716

5. aldehyde dehydrogenase (2-methylbutanol, NAD), EC 1.1.1.1
   2-methylbutanal + H+ + NADH => 2-methylbutanol + NAD  (mitochondrion)
   Genes: ADH4 [YGL256W] or ADH3 [YMR083W]
   Evidence: PMID 12499363
   MetaNetX MNXR95716

6. aldehyde dehydrogenase (isoamyl alcohol, NAD), EC 1.1.1.-, 1.1.1.1, 1.1.1.284
   3-methylbutanal + H+ + NADH => isoamylol + NAD  (cytoplasm)
   Genes: ADH5 [YBR145W] or SFA1 [YDL168W] or ADH1 [YOL086C]
   Evidence: PMID 12702265
   KEGG R05685; MetaNetX MNXR138038
   Note: MetaNetX ID curated (PR #220)

7. aldehyde dehydrogenase (isoamyl alcohol, NAD), EC 1.1.1.1
   3-methylbutanal + H+ + NADH => isoamylol + NAD  (mitochondrion)
   Genes: ADH4 [YGL256W] or ADH3 [YMR083W]
   Evidence: PMID 12499363
   KEGG R05685; MetaNetX MNXR138038
   Note: MetaNetX ID curated (PR #220)

8. aldehyde dehydrogenase (isobutyl alcohol, NAD), EC 1.1.1.1
   H+ + isobutyraldehyde + NADH => isobutanol + NAD  (mitochondrion)
   Genes: ADH4 [YGL256W] or ADH3 [YMR083W]
   Evidence: PMID 12499363
   MetaNetX MNXR95718

Genes: PDC6, PDC1, PDC5, THI3, ADH5, SFA1, ADH1, ADH4, ADH3

Subsystem: Complex alcohol metabolism